Path2Models BMID000000142677: Lysine degradation
Organism: Methanoculleus bourgensis (strain ATCC 43281 / DSM 3045 / OCM 15 / MS2)
2 reactions and 2 genes.
The model assigns no subsystems; reactions are grouped by the KEGG pathway of their KEGG reaction, so a group may be only a fragment of its pathway. Arrows are two-way because the pipeline did not curate directions.

reaction | equation | compartment | EC | gene rule | PMID
MNXR341_i: Acetyl-CoA:acetyl-CoA C-acetyltransferase | CoA + acetoacetyl-CoA(4-) ⇌ 2 acetyl-CoA(4-) | intracellular | 2.3.1.16, 2.3.1.9 | BN140_RS12395 | -
MNXR30562_i: L-2-aminoadipate:2-oxoglutarate aminotransferase | 2-oxoglutarate + L-2-aminoadipate ⇌ 2-oxoadipate(2-) + L-glutamate | intracellular | 2.6.1.39 | BN140_RS04615 | -